One subsystem of Path2Models BMID000000141758, a genome-scale metabolic model of Bradyrhizobium sp. (strain BTAi1 / ATCC BAA-1182): 38 reactions and 122 genes.
The model assigns no subsystems; reactions are grouped by the KEGG pathway of their KEGG reaction, so a group may be only a fragment of its pathway. Arrows are two-way because the pipeline did not curate directions.

1. isocitrate hydro-lyase (cis-aconitate-forming), EC 4.2.1.3
   H2O + cis-aconitate(3-) <-> isocitrate(3-)  (intracellular)
   Genes: BBta_0382

2. isocitrate glyoxylate-lyase (succinate-forming), EC 4.1.3.1
   isocitrate(3-) <-> succinate(2-) + glyoxylate  (intracellular)
   Genes: BBta_4188

3. L-Serine:glyoxylate aminotransferase, EC 2.6.1.45
   L-serine + glyoxylate <-> glycine + 3-hydroxypyruvate  (intracellular)
   Genes: BBta_0544 or BBta_5728 or BBta_5729 or BBta_4649 or MetaCyc_GJBR_526_MONOMER or MetaCyc_GJBR_5479_MONOMER or MetaCyc_GJBR_5480_MONOMER

4. 5,10-Methylenetetrahydrofolate:glycine hydroxymethyltransferase, EC 2.1.2.1
   (6R)-5,10-methylenetetrahydrofolate + H2O + glycine <-> L-serine + (6S)-5,6,7,8-tetrahydrofolate  (intracellular)
   Genes: BBta_4649 or BBta_5449 or MetaCyc_GJBR_4445_MONOMER

5. 10-Formyltetrahydrofolate amidohydrolase, EC 3.5.1.10
   H2O + 10-formyltetrahydrofolate(2-) <-> H(+) + formate + (6S)-5,6,7,8-tetrahydrofolate  (intracellular)
   Genes: BBta_5709 or MetaCyc_GJBR_5460_MONOMER

6. N-Formyl-L-glutamate amidohydrolase, EC 3.5.1.68
   formate + L-glutamate <-> N-formyl-L-glutamate(2-) + H2O  (intracellular)
   Genes: BBta_1390 or MetaCyc_GJBR_1338_MONOMER

7. Formamide amidohydrolase, EC 3.5.1.49
   formamide + H2O <-> NH4(+) + formate  (intracellular)
   Genes: BBta_0659 or MetaCyc_GJBR_3050_MONOMER or MetaCyc_GJBR_4407_MONOMER or MetaCyc_GJBR_5721_MONOMER or MetaCyc_GJBR_629_MONOMER

8. Formate:NAD+ oxidoreductase, EC 1.2.1.2
   formate + NAD(+) <-> NADH(2-) + CO(2)  (intracellular)
   Genes: BBta_3087 or BBta_3089 or BBta_3090 or BBta_3091 or BBta_6354 or MetaCyc_GJBR_2935_MONOMER or MetaCyc_GJBR_2937_MONOMER or MetaCyc_GJBR_2938_MONOMER or MetaCyc_GJBR_2939_MONOMER or MetaCyc_GJBR_3490_MONOMER or MetaCyc_GJBR_6094_MONOMER

9. oxalyl-CoA carboxy-lyase (formyl-CoA-forming), EC 4.1.1.8
   H(+) + oxalyl-CoA(5-) <-> CO(2) + formyl-CoA(4-)  (intracellular)
   Genes: BBta_3114

10. glycine synthase, EC 1.4.4.2, 1.8.1.4, 2.1.2.10
   glycine + (6S)-5,6,7,8-tetrahydrofolate + NAD(+) <-> NADH(2-) + CO(2) + NH4(+) + (6R)-5,10-methylenetetrahydrofolate  (intracellular)
   Genes: BBta_5450 or BBta_5449 or MetaCyc_GJBR_5211_MONOMER

11. (S)-malate:NAD+ oxidoreductase, EC 1.1.1.299, 1.1.1.37, 1.1.1.38
   H(+) + NADH(2-) + oxaloacetate <-> NAD(+) + (S)-malate  (intracellular)
   Genes: BBta_0392 or MetaCyc_GJBR_379_MONOMER

12. acetyl-CoA:glyoxylate C-acetyltransferase (thioester-hydrolysing, carboxymethyl-forming), EC 2.3.3.9, 4.1.3.2
   H2O + acetyl-CoA(4-) + glyoxylate <-> H(+) + CoA + (S)-malate  (intracellular)
   Genes: BBta_6991 or MetaCyc_GJBR_6707_MONOMER

13. (S)-Malate:CoA ligase (ADP-forming), EC 6.2.1.9
   CoA + ATP + (S)-malate <-> (S)-malyl-CoA + ADP + phosphate  (intracellular)
   Genes: MetaCyc_GJBR_380_MONOMER

14. (3S)-3-carboxy-3-hydroxypropanoyl-CoA glyoxylate-lyase (acetyl-CoA-forming), EC 4.1.3.24
   acetyl-CoA(4-) + glyoxylate <-> (S)-malyl-CoA  (intracellular)

15. D-Glycerate:NAD+ 2-oxidoreductase, EC 1.1.1.26, 1.1.1.29, 1.1.1.79, 1.1.1.81
   H(+) + NADH(2-) + 3-hydroxypyruvate <-> D-glycerate + NAD(+)  (intracellular)
   Genes: BBta_1916 or BBta_4284 or BBta_7083 or BBta_0073 or BBta_5085

16. D-Glycerate:NADP+ 2-oxidoreductase, EC 1.1.1.79, 1.1.1.81, 1.1.1.92
   H(+) + 3-hydroxypyruvate + NADPH <-> D-glycerate + NADP(+)  (intracellular)
   Genes: BBta_1916 or BBta_4284 or BBta_7083 or BBta_0073 or BBta_5085 or MetaCyc_GJBR_6797_MONOMER

17. glycolate:NADP+ oxidoreductase, EC 1.1.1.26, 1.1.1.79
   H(+) + NADPH + glyoxylate <-> glycolate + NADP(+)  (intracellular)
   Genes: BBta_1916 or BBta_4284 or BBta_0073 or BBta_1662 or BBta_1663 or BBta_1664 or BBta_4489 or BBta_5085

18. Glycolate:oxygen 2-oxidoreductase, EC 1.1.3.-, 1.1.3.15
   hydrogen peroxide + glyoxylate <-> glycolate + dioxygen  (intracellular)
   Genes: BBta_1662 or BBta_1663 or BBta_1664 or BBta_4489 or BBta_0073 or BBta_1916 or BBta_4284 or BBta_5085

19. Glycolate:NAD+ oxidoreductase, EC 1.1.1.26, 1.1.1.29, 1.1.1.79
   H(+) + NADH(2-) + glyoxylate <-> glycolate + NAD(+)  (intracellular)
   Genes: BBta_0073 or BBta_5085 or BBta_1662 or BBta_1663 or BBta_1664 or BBta_1916 or BBta_4284 or BBta_4489 or MetaCyc_GJBR_69_MONOMER or MetaCyc_GJBR_4868_MONOMER

20. 2-Phosphoglycolate phosphohydrolase, EC 3.1.3.18
   H2O + 2-phosphonatoglycolate(3-) <-> glycolate + phosphate  (intracellular)
   Genes: BBta_0025 or BBta_0456 or BBta_3482 or BBta_4383 or BBta_7216 or MetaCyc_GJBR_24_MONOMER or MetaCyc_GJBR_443_MONOMER or MetaCyc_GJBR_444_MONOMER or MetaCyc_GJBR_2197_MONOMER or MetaCyc_GJBR_3315_MONOMER or MetaCyc_GJBR_4183_MONOMER or MetaCyc_GJBR_6129_MONOMER or MetaCyc_GJBR_6929_MONOMER

21. glycolate:acceptor 2-oxidoreductase, EC 1.1.99.14
   AH2 + glyoxylate <-> glycolate + an oxidized electron acceptor  (intracellular)
   Genes: BBta_0073 or BBta_1662 or BBta_1663 or BBta_1664 or BBta_1916 or BBta_4284 or BBta_4489 or BBta_5085

22. meso-tartrate:NAD+ oxidoreductase, EC 1.1.1.93, 1.3.1.7
   H(+) + NADH(2-) + 2-hydroxy-3-oxosuccinate(2-) <-> (2R,3S)-tartrate + NAD(+)  (intracellular)
   Genes: BBta_2879 or BBta_5565

23. R06180, EC 1.1.1.93
   H(+) + NADH(2-) + 2-hydroxy-3-oxosuccinate(2-) <-> NAD(+) + L-tartrate  (intracellular)
   Genes: BBta_2879 or BBta_5565

24. D-Ribulose 1,5-bisphosphate oxygenase, EC 4.1.1.-, 4.1.1.39
   2 H(+) + 3-phospho-D-glycerate + 2-phosphonatoglycolate(3-) <-> D-ribulose 1,5-bisphosphate(4-) + dioxygen  (intracellular)
   Genes: BBta_0451 or BBta_0452 or BBta_2641 or BBta_2642 or BBta_6396 or BBta_6397 or BBta_2303 or BBta_4308 or BBta_4503 or BBta_5221 or BBta_5888 or BBta_7175 or BBta_7870

25. hydrogen-peroxide:hydrogen-peroxide oxidoreductase, EC 1.11.1.21, 1.11.1.6
   2 H2O + dioxygen <-> 2 hydrogen peroxide  (intracellular)
   Genes: BBta_6719 or MetaCyc_GJBR_2379_MONOMER or MetaCyc_GJBR_6124_MONOMER or MetaCyc_GJBR_6443_MONOMER

26. (R)-3-Hydroxybutanoyl-CoA:NADP+ oxidoreductase, EC 1.1.1.36
   H(+) + acetoacetyl-CoA(4-) + NADPH <-> (R)-3-hydroxybutanoyl-CoA(4-) + NADP(+)  (intracellular)
   Genes: BBta_7613

27. Glyoxylate:NADP+ oxidoreductase (CoA-oxalylating), EC 1.2.1.17
   H(+) + NADPH + oxalyl-CoA(5-) <-> CoA + NADP(+) + glyoxylate  (intracellular)

28. Glycine:2-oxoglutarate aminotransferase, EC 2.6.1.4, 2.6.1.44
   2-oxoglutarate + glycine <-> glyoxylate + L-glutamate  (intracellular)
   Genes: BBta_0544 or BBta_5728 or BBta_5729

29. L-Glutamate:ammonia ligase (ADP-forming), EC 6.3.1.2
   H(+) + L-glutamine zwitterion + ADP + phosphate <-> NH4(+) + ATP + L-glutamate  (intracellular)
   Genes: BBta_0878 or BBta_1945 or BBta_3191 or BBta_4311 or BBta_4581 or BBta_3570 or MetaCyc_GJBR_4119_MONOMER or MetaCyc_GJBR_844_MONOMER or MetaCyc_GJBR_1864_MONOMER or MetaCyc_GJBR_3034_MONOMER or MetaCyc_GJBR_4118_MONOMER or MetaCyc_GJBR_4375_MONOMER

30. L-glutamate:ferredoxin oxidoreductase (transaminating), EC 1.4.7.1
   2 H(+) + 2 reduced ferredoxin + 2-oxoglutarate + L-glutamine zwitterion <-> 2 oxidized ferredoxin + 2 L-glutamate  (intracellular)
   Genes: MetaCyc_GJBR_7188_MONOMER

31. 4-hydroxy-2-oxoglutarate glyoxylate-lyase (pyruvate-forming), EC 4.1.1.3, 4.1.2.14, 4.1.3.16
   pyruvate + glyoxylate <-> 4-hydroxy-2-oxoglutarate(2-)  (intracellular)
   Genes: BBta_2126

32. citrate hydro-lyase (cis-aconitate-forming), EC 4.2.1.3, 4.2.1.4
   H2O + cis-aconitate(3-) <-> citrate  (intracellular)
   Genes: BBta_0382 or MetaCyc_GJBR_369_MONOMER

33. acetyl-CoA:oxaloacetate C-acetyltransferase (thioester-hydrolysing), EC 2.3.3.1, 2.3.3.3, 4.1.3.7
   H2O + acetyl-CoA(4-) + oxaloacetate <-> H(+) + CoA + citrate  (intracellular)
   Genes: BBta_4502 or BBta_7567 or BBta_7568 or BBta_0347 or MetaCyc_GJBR_4296_MONOMER or MetaCyc_GJBR_7258_MONOMER or MetaCyc_GJBR_7259_MONOMER

34. Acetyl-CoA:acetyl-CoA C-acetyltransferase, EC 2.3.1.16, 2.3.1.9
   CoA + acetoacetyl-CoA(4-) <-> 2 acetyl-CoA(4-)  (intracellular)
   Genes: BBta_0816 or BBta_2746 or BBta_2912 or BBta_3558 or BBta_3575 or BBta_5006 or BBta_5095 or BBta_5147 or BBta_7072 or BBta_7123 or BBta_7614

35. (R)-Methylmalonyl-CoA CoA-carbonylmutase, EC 5.4.99.2
   succinyl-CoA(5-) <-> (R)-methylmalonyl-CoA(5-)  (intracellular)
   Genes: BBta_3021 or BBta_3023

36. Methylmalonyl-CoA epimerase, EC 5.1.99.1
   (R)-methylmalonyl-CoA(5-) <-> (S)-methylmalonyl-CoA(5-)  (intracellular)
   Genes: BBta_4545

37. Propanoyl-CoA:carbon-dioxide ligase (ADP-forming), EC 6.4.1.3
   H(+) + (S)-methylmalonyl-CoA(5-) + ADP + phosphate <-> ATP + bicarbonate + propionyl-CoA(4-)  (intracellular)
   Genes: BBta_4902 or BBta_5024

38. (2S)-ethylmalonyl-CoA epimerase, EC 5.1.99.1
   (2S)-ethylmalonyl-CoA <-> (S)-ethylmalonyl-CoA  (intracellular)
   Genes: BBta_4545

Genes: BBta_0382, MetaCyc_GJBR_369_MONOMER, BBta_4502, BBta_7567, BBta_7568, BBta_0347, MetaCyc_GJBR_4296_MONOMER, MetaCyc_GJBR_7258_MONOMER, MetaCyc_GJBR_7259_MONOMER, BBta_0392, MetaCyc_GJBR_379_MONOMER, BBta_0816, BBta_2746, BBta_2912, BBta_3558, BBta_3575, BBta_5006, BBta_5095, BBta_5147, BBta_7072, BBta_7123, BBta_7614, BBta_0878, BBta_1945, BBta_3191, BBta_4311, BBta_4581, BBta_3570, MetaCyc_GJBR_4119_MONOMER, MetaCyc_GJBR_844_MONOMER, MetaCyc_GJBR_1864_MONOMER, MetaCyc_GJBR_3034_MONOMER, MetaCyc_GJBR_4118_MONOMER, MetaCyc_GJBR_4375_MONOMER, BBta_0544, BBta_5728, BBta_5729, BBta_4649, MetaCyc_GJBR_526_MONOMER, MetaCyc_GJBR_5479_MONOMER, MetaCyc_GJBR_5480_MONOMER, BBta_5449, MetaCyc_GJBR_4445_MONOMER, BBta_1916, BBta_4284, BBta_7083, BBta_0073, BBta_5085, MetaCyc_GJBR_6797_MONOMER, BBta_3021, BBta_3023, BBta_4545, BBta_4902, BBta_5024, BBta_1390, MetaCyc_GJBR_1338_MONOMER, BBta_6991, MetaCyc_GJBR_6707_MONOMER, BBta_2126, BBta_4188, BBta_0659, MetaCyc_GJBR_3050_MONOMER, MetaCyc_GJBR_4407_MONOMER, MetaCyc_GJBR_5721_MONOMER, MetaCyc_GJBR_629_MONOMER, BBta_5709, MetaCyc_GJBR_5460_MONOMER, BBta_3114, BBta_1662, BBta_1663, BBta_1664, BBta_4489, MetaCyc_GJBR_69_MONOMER, MetaCyc_GJBR_4868_MONOMER, BBta_3087, BBta_3089, BBta_3090, BBta_3091, BBta_6354, MetaCyc_GJBR_2935_MONOMER, MetaCyc_GJBR_2937_MONOMER, MetaCyc_GJBR_2938_MONOMER, MetaCyc_GJBR_2939_MONOMER, MetaCyc_GJBR_3490_MONOMER, MetaCyc_GJBR_6094_MONOMER, BBta_2879, BBta_5565, BBta_0451, BBta_0452, BBta_2641, BBta_2642, BBta_6396, BBta_6397, BBta_2303, BBta_4308, BBta_4503, BBta_5221, BBta_5888, BBta_7175, BBta_7870, BBta_0025, BBta_0456, BBta_3482, BBta_4383, BBta_7216, MetaCyc_GJBR_24_MONOMER, MetaCyc_GJBR_443_MONOMER, MetaCyc_GJBR_444_MONOMER, MetaCyc_GJBR_2197_MONOMER, MetaCyc_GJBR_3315_MONOMER, MetaCyc_GJBR_4183_MONOMER, MetaCyc_GJBR_6129_MONOMER, MetaCyc_GJBR_6929_MONOMER, BBta_7613, BBta_5450, MetaCyc_GJBR_5211_MONOMER, BBta_6719, MetaCyc_GJBR_2379_MONOMER, MetaCyc_GJBR_6124_MONOMER, MetaCyc_GJBR_6443_MONOMER, MetaCyc_GJBR_7188_MONOMER, MetaCyc_GJBR_380_MONOMER

Subsystem: Glyoxylate and dicarboxylate metabolism